A KEGG organism pathway
Organism: Pseudomonas oryzihabitans USDA-ARS-USMARC-56511 (Prokaryotes > Bacteria > other Gammaproteobacteria > Pseudomonas)
Derived from the reference map by orthology, which does not show that the pathway is active here.

## Reaction sequence 1
1. 3-Phospho-D-glycerate => 3-Phosphonooxypyruvate. 3-Phospho-D-glycerate + NAD+ <=> 3-Phosphonooxypyruvate + NADH + H+ (R01513, EC 1.1.1.95). Catalysed by D-3-phosphoglycerate dehydrogenase / 2-oxoglutarate reductase: APT59_07790, APT59_16125, APT59_19105.
2. 3-Phosphonooxypyruvate => O-Phospho-L-serine. O-Phospho-L-serine + 2-Oxoglutarate <=> 3-Phosphonooxypyruvate + L-Glutamate (R04173, EC 2.6.1.52). Catalysed by phosphoserine aminotransferase: APT59_15220.
3. O-Phospho-L-serine => L-Serine. O-Phospho-L-serine + H2O <=> L-Serine + Orthophosphate (R00582, EC 3.1.3.3). Catalysed by phosphoserine phosphatase: APT59_19705.

## Reaction sequence 2 (genes listed for only part of it)
1. Formaldehyde => Glycerone. Reaction R01440. No gene is listed for this step.
2. Glycerone => Glycerone phosphate. Reaction R01011. No gene is listed for this step.
3. Glycerone phosphate <=> D-Fructose 1,6-bisphosphate. D-Fructose 1,6-bisphosphate <=> Glycerone phosphate + D-Glyceraldehyde 3-phosphate (R01068, EC 4.1.2.13). Catalysed by fructose-bisphosphate aldolase, class II: APT59_20330.
4. D-Fructose 1,6-bisphosphate => D-Fructose 6-phosphate. D-Fructose 1,6-bisphosphate + H2O <=> D-Fructose 6-phosphate + Orthophosphate (R00762, EC 3.1.3.11). Catalysed by fructose-1,6-bisphosphatase I: APT59_17010.

## Further reactions
* Glycine => L-Serine. 5,10-Methylenetetrahydrofolate + Glycine + H2O <=> Tetrahydrofolate + L-Serine (R00945, EC 2.1.2.1). Catalysed by glycine hydroxymethyltransferase: glyA (APT59_03565), glyA (APT59_21565).
* Hydroxypyruvate => D-Glycerate. D-Glycerate + NAD+ <=> Hydroxypyruvate + NADH + H+ (R01388, EC 1.1.1.29). Catalysed by glycerate dehydrogenase: APT59_03530.
* 2-Phospho-D-glycerate <=> Phosphoenolpyruvate. 2-Phospho-D-glycerate <=> Phosphoenolpyruvate + H2O (R00658, EC 4.2.1.11). Catalysed by enolase 1/2/3: eno (APT59_06220).
* Phosphoenolpyruvate => Oxaloacetate. Orthophosphate + Oxaloacetate <=> H2O + Phosphoenolpyruvate + CO2 (R00345, EC 4.1.1.31). Catalysed by phosphoenolpyruvate carboxylase: APT59_04355.
* Acetate <=> Acetyl-CoA. ATP + Acetate + CoA <=> AMP + Diphosphate + Acetyl-CoA (R00235, EC 6.2.1.1). Catalysed by acetyl-CoA synthetase: APT59_02040, APT59_05685, APT59_09065.
* L-Serine => 5,10-Methylenetetrahydromethanopterin. L-Serine + 5,6,7,8-Tetrahydromethanopterin <=> 5,10-Methylenetetrahydromethanopterin + Glycine + H2O (R09099, EC 2.1.2.1). Catalysed by glycine hydroxymethyltransferase: glyA.
* 2-Phospho-D-glycerate <=> 3-Phospho-D-glycerate (R01518, EC 5.4.2.11). Catalysed by 2,3-bisphosphoglycerate-dependent phosphoglycerate mutase: gpmA (APT59_21110).
* Formate => CO2. Formate + NAD+ <=> H+ + CO2 + NADH (R00519, EC 1.17.1.9). Catalysed by formate dehydrogenase major subunit: APT59_16690, APT59_16695; formate dehydrogenase iron-sulfur subunit: APT59_16685; formate dehydrogenase subunit gamma: APT59_16680.
* Pyruvate => Phosphoenolpyruvate. ATP + Pyruvate + H2O <=> AMP + Phosphoenolpyruvate + Orthophosphate (R00199, EC 2.7.9.2). Catalysed by pyruvate, water dikinase: APT59_06925.
* Formaldehyde => Formate. Formaldehyde + NAD+ + H2O <=> Formate + NADH + H+ (R00604, EC 1.2.1.46). Catalysed by glutathione-independent formaldehyde dehydrogenase: APT59_01095.
* S-(Hydroxymethyl)glutathione => S-Formylglutathione. S-(Hydroxymethyl)glutathione + NAD+ <=> S-Formylglutathione + NADH + H+ (R06983, EC 1.1.1.284). Catalysed by S-(hydroxymethyl)glutathione dehydrogenase / alcohol dehydrogenase: APT59_06240.
* S-Formylglutathione => Formate. S-Formylglutathione + H2O <=> Formate + Glutathione (R00527, EC 3.1.2.12). Catalysed by S-formylglutathione hydrolase: APT59_06245.

The pathway described above: Methane metabolism - Pseudomonas oryzihabitans USDA-ARS-USMARC-56511
KEGG pathway por00680
Class: Metabolism > Energy metabolism

Methane is metabolized principally by methanotrophs and methanogens in the global carbon cycle. Methanotrophs consume methane as the only source of carbon, while methanogens produce methane as a metabolic byproduct. Methylotrophs, which are microorganisms that can obtain energy for growth by oxidizing one-carbon compounds, such as methanol and methane, are situated between methanotrophs and methanogens. Methanogens can obtain energy for growth by converting a limited number of substrates to methane under anaerobic conditions. Three types of methanogenic pathways are known: CO2 to methane, methanol to methane, and acetate to methane. Methanogens use 2-mercaptoethanesulfonate (CoM; coenzyme M) as the terminal methyl carrier in methanogenesis and have four enzymes for CoM biosynthesis. Coenzyme B-Coenzyme M heterodisulfide reductase (Hdr), requiring for the final reaction steps of methanogenic pathway, is divided into two types: cytoplasmic HdrABC in most methanogens and membrane-bound HdrED in Methanosarcina species. In methanotrophs and methyltrophs methane is oxidized to form formaldehyde, which is at the diverging point for further oxidation to CO2 for energy source and assimilation for biosynthesis. There are three pathways that convert formaldehyde to C2 or C3 compounds: serine pathway, ribulose monophosphate pathway, and xylulose monophosphate pathway. The first two pathways are found in prokaryotes and the third is found in yeast. As a special case of methylotrophs, various amines can be used as carbon sources in trimethylamine metabolism.

## Modules complete in this genome
* Serine biosynthesis, glycerate-3P => serine (M00020)
